Lactobacillus brevis strain BSO 310 (Tjmoutinho/Lactobacillus): Butanoate metabolism
Organism: Levilactobacillus brevis
3 reactions and 2 genes.
The model file names no subsystems; reactions are grouped by the subsystem or pathway that their identifiers have in BiGG, VMH, KEGG or MetaCyc, so a group may be only a fragment of its pathway.

1. (R,R)-Butane-2,3-diol:NAD+ oxidoreductase (rxn02112_c), EC 1.1.1.4
   NAD + BDOH <=> NADH + H+ + ACTN  (cytosol)
   Genes: 1580__SBML_DOTZSBML_DOT__peg_._1477

2. (R)-Acetoin racemase (rxn02115_c), EC 5.1.2.4
   ACTN <=> (S)-Acetoin  (cytosol)
   Genes: 1580__SBML_DOTZSBML_DOT__peg_._1537

3. Acetoin:NAD+ oxidoreductase (rxn01685_c), EC 1.1.1.-, 1.1.1.304, 1.1.1.5
   NAD + ACTN <=> NADH + H+ + DTYL  (cytosol)
   Genes: 1580__SBML_DOTZSBML_DOT__peg_._1477